AGORA 1.03 Streptococcus sp. I-G2: Plant polysaccharide degradation
Organism: Streptococcus sp. I-G2
4 reactions and 1 gene.

1. Alpha-galactosidase (EC 3.2.1.22) (MANA4)
   H2O + mannotriose (beta-1,4) <-> D-Galactose + Melibiose  (cytosol)
   Genes: 1156431.4.peg.285

2. a-galactosidase (stachyose) (STYSGH)
   H2O + Stachyose <-> D-Galactose + Raffinose  (cytosol)
   Genes: 1156431.4.peg.285

3. Raffinose galactohydrolase (RAFGH), EC 3.2.1, 3.2.1.22
   H2O + Raffinose -> D-Galactose + Sucrose  (cytosol)
   Genes: 1156431.4.peg.285

4. a-galactosidase (melibiose) (GALS3), EC 3.2.1.22
   H2O + Melibiose -> D-Galactose + D-glucose  (cytosol)
   Genes: 1156431.4.peg.285